bin17.fa_assembly.RAST.mdl (vicru93/Community-scale-metabolic-modelling-in-AD): beta-Alanine metabolism
Organism: an organism or community that the file does not name
3 reactions and 6 genes.
The model file names no subsystems; reactions are grouped by the subsystem or pathway that their identifiers have in BiGG, VMH, KEGG or MetaCyc, so a group may be only a fragment of its pathway.

- L-Aspartate + H+ => CO2 + beta-Alanine in the cytosol. L-aspartate 1-carboxy-lyase (beta-alanine-forming) (EC 4.1.1.15, 4.1.1.11), encoded by bin17.fa_assembly.RAST.CDS.611 and bin17.fa_assembly.RAST.CDS.611_mRNA.
- NADH + 2 H+ + beta-Alanine <=> H2O + NAD + 3-Aminopropanal in the cytosol. 3-aminopropanal:NAD+ oxidoreductase (EC 1.2.1.19, 1.2.1.3, 1.2.1.5, 1.2.1.-), encoded by bin17.fa_assembly.RAST.CDS.625_mRNA and bin17.fa_assembly.RAST.CDS.625.
- ATP + beta-Alanine + Pantoate => PPi + AMP + 2 H+ + PAN in the cytosol. (R)-Pantoate:beta-alanine ligase (AMP-forming) (EC 6.3.2.1), encoded by bin17.fa_assembly.RAST.CDS.610 and bin17.fa_assembly.RAST.CDS.610_mRNA.

Genes: bin17.fa_assembly.RAST.CDS.611, bin17.fa_assembly.RAST.CDS.611_mRNA, bin17.fa_assembly.RAST.CDS.625_mRNA, bin17.fa_assembly.RAST.CDS.625, bin17.fa_assembly.RAST.CDS.610, bin17.fa_assembly.RAST.CDS.610_mRNA